One subsystem of AGORA2 Staphylococcus aureus M0586, a genome-scale metabolic model of Staphylococcus aureus M0586, version 2.01: 22 reactions and 26 genes.

- Aminoacetaldehyde + H2O + NAD+ <-> Glycine + 2 H+ + NADH in the cytosol. aldehyde dehydrogenase (aminoacetaldehyde, nad[c]) (EC 1.2.1.3), encoded by UIO_RS04585 or UIO_RS17250.
- (R)-Acetoin + NAD+ -> Diacetyl + H+ + NADH in the cytosol. acetoin dehydrogenase (EC 1.1.1.5), encoded by UIO_RS08050.
- CO2 + NADH + Succinyl-CoA -> 2-Oxoglutarate + CoA + NAD+ in the cytosol. 2-Oxogluterate synthase (EC 1.2.4.2, 1.8.1.4, 2.3.1.61), encoded by UIO_RS14365 or UIO_RS14360.
- D-Glyceraldehyde + H+ + NADH <-> Glycerol + NAD+ in the cytosol. alcohol dehydrogenase (glycerol) (EC 1.1.1.1), encoded by UIO_RS10340 or UIO_RS08160.
- glycerone + Phosphoenolpyruvate -> Dihydroxyacetone phosphate + Pyruvate in the cytosol. Dihydroxyacetone phosphotransferase (EC 2.7.1.121), encoded by UIO_RS10560 or UIO_RS10560 or UIO_RS10555 or UIO_RS10550.
- D-lactate + NAD+ <-> H+ + NADH + Pyruvate in the cytosol. D-Lactate Dehydrogenase (EC 1.1.1.28), encoded by UIO_RS06540 or UIO_RS06720.
- CoA + Pyruvate -> Acetyl-CoA + Formate in the cytosol. pyruvate formate lyase (EC 2.3.1.54), encoded by UIO_RS08540 or UIO_RS08545.
- Acetaldehyde + CoA + NAD+ <-> Acetyl-CoA + H+ + NADH in the cytosol. acetaldehyde dehydrogenase (acetylating) (EC 1.2.1.10), encoded by UIO_RS08160.
- Acetyl-CoA + Carboxybiotin-carboxyl-carrier protein -> Holocarboxylase (biotin covalent bound to Lys residue of apoC) + Malonyl-CoA in the cytosol. Acetyl-CoA:carbon-dioxide ligase (ADP-forming) (EC 6.4.1.2), encoded by UIO_RS15995 and UIO_RS15990.
- Acetyl-CoA + phosphate <-> Acetyl phosphate + CoA in the cytosol. phosphotransacetylase (EC 2.3.1.8), encoded by UIO_RS10255.
- Acetate + ATP <-> Acetyl phosphate + ADP in the cytosol. acetate kinase (EC 2.7.2.1), encoded by UIO_RS16045.
- Acetyl phosphate + H2O -> Acetate + H+ + phosphate in the cytosol. acylphosphatase (2) (EC 3.6.1.7), encoded by UIO_RS14320.
- H2O + Pyruvate + Ubiquinone-8 -> Acetate + CO2 + Ubiquinol-8 in the cytosol. pyruvate oxidase (EC 1.2.2.2), encoded by UIO_RS06620 or UIO_RS06620.
- H+ + Pyruvate -> Acetaldehyde + CO2 in the cytosol. pyruvate decarboxylase (EC 4.1.1.1), encoded by UIO_RS08355.
- H2O + (R)-S-lactoylglutathionate(1-) -> Reduced glutathione + H+ + D-lactate in the cytosol. Hydroxyacylglutathione Hydrolase (EC 3.1.2.6), encoded by UIO_RS15250.
- 2 Ferricytochrome c + D-lactate -> 2 Ferrocytochrome C + 2 H+ + Pyruvate in the cytosol. D-Lactate dehydrogenase irreversible (EC 1.1.2.4, 1.1.2.5), encoded by UIO_RS06720 or UIO_RS06540.
- D-lactate + Ubiquinone-8 -> Pyruvate + Ubiquinol-8 in the cytosol. D-lactate dehydrogenase (EC 1.1.2.4), encoded by UIO_RS06540 or UIO_RS06720.
- H2O + (S)-lactaldehyde + NAD+ -> 2 H+ + L-lactate + NADH in the cytosol. Lactaldehyde Dehydrogenase (EC 1.2.1.22), encoded by UIO_RS08255.
- 2 Ferricytochrome c + L-lactate -> 2 Ferrocytochrome C + 2 H+ + Pyruvate in the cytosol. L-Lactate dehydrogenase, irreversible, encoded by UIO_RS08615 or UIO_RS06930.
- L-lactate + Ubiquinone-8 -> Pyruvate + Ubiquinol-8 in the cytosol. L-Lactate dehydrogenase (ubiquinone) (EC 1.1.2.3), encoded by UIO_RS08615 or UIO_RS06930.
- L-lactate + Menaquinone 8 -> Menaquinol 8 + Pyruvate in the cytosol. L-Lactate dehydrogenase (menaquinone) (EC 1.1.2.3), encoded by UIO_RS08615 or UIO_RS06930.
- L-malate + NADP+ -> CO2 + NADPH + Pyruvate in the cytosol. Malic Enzyme (NADP) (EC 1.1.1.40), encoded by UIO_RS16000.

Genes: UIO_RS04585, UIO_RS17250, UIO_RS08160, UIO_RS15995, UIO_RS15990, UIO_RS16045, UIO_RS08050, UIO_RS14320, UIO_RS14365, UIO_RS14360, UIO_RS10340, UIO_RS10560, UIO_RS10555, UIO_RS10550, UIO_RS06720, UIO_RS06540, UIO_RS15250, UIO_RS08255, UIO_RS08615, UIO_RS06930, UIO_RS16000, UIO_RS08540, UIO_RS08545, UIO_RS06620, UIO_RS10255, UIO_RS08355

Subsystem: Pyruvate metabolism